One subsystem of AalgeraePRA339 (maureencarey/paradigm), a genome-scale metabolic model of an organism or community that the file does not name: 7 reactions and 1 gene.
The model file names no subsystems; reactions are grouped by the subsystem or pathway that their identifiers have in BiGG, VMH, KEGG or MetaCyc, so a group may be only a fragment of its pathway.

1. Phosphatidylserine transport via ABC system (n-C14:0, periplasm)
   ATP [cytosol] + H2O [cytosol] + Phosphatidylserine (ditetradecanoyl, n-C14:0) [cytosol] => ADP [cytosol] + H+ [cytosol] + Phosphate [cytosol] + Phosphatidylserine (ditetradecanoyl, n-C14:0) [periplasm]
   Genes: H312_01222-t26_1-p1
   MetaNetX MNXR103219

2. Phosphatidylserine transport via ABC system (n-C18:0, periplasm)
   ATP [cytosol] + H2O [cytosol] + Phosphatidylserine (dioctadecanoyl, n-C18:0) [cytosol] => ADP [cytosol] + H+ [cytosol] + Phosphate [cytosol] + Phosphatidylserine (dioctadecanoyl, n-C18:0) [periplasm]
   Genes: H312_01222-t26_1-p1
   MetaNetX MNXR103223

3. Phosphatidylserine transport via ABC system (n-C14:1, periplasm)
   ATP [cytosol] + H2O [cytosol] + Phosphatidylserine (ditetradec-7-enoyl, n-C14:1) [cytosol] => ADP [cytosol] + H+ [cytosol] + Phosphate [cytosol] + Phosphatidylserine (ditetradec-7-enoyl, n-C14:1) [periplasm]
   Genes: H312_01222-t26_1-p1
   MetaNetX MNXR103220

4. Phosphatidylserine transport via ABC system (n-C16:1, periplasm)
   ATP [cytosol] + H2O [cytosol] + Phosphatidylserine (dihexadec-9-enoyl, n-C16:1) [cytosol] => ADP [cytosol] + H+ [cytosol] + Phosphate [cytosol] + Phosphatidylserine (dihexadec-9-enoyl, n-C16:1) [periplasm]
   Genes: H312_01222-t26_1-p1
   MetaNetX MNXR103222

5. Phosphatidylserine transport via ABC system (n-C12:0, periplasm)
   ATP [cytosol] + H2O [cytosol] + Phosphatidylserine (didodecanoyl, n-C12:0) [cytosol] => ADP [cytosol] + H+ [cytosol] + Phosphate [cytosol] + Phosphatidylserine (didodecanoyl, n-C12:0) [periplasm]
   Genes: H312_01222-t26_1-p1
   MetaNetX MNXR103218

6. Phosphatidylserine transport via ABC system (n-C16:0, periplasm)
   ATP [cytosol] + H2O [cytosol] + Phosphatidylserine (dihexadecanoyl, n-C16:0) [cytosol] => ADP [cytosol] + H+ [cytosol] + Phosphate [cytosol] + Phosphatidylserine (dihexadecanoyl, n-C16:0) [periplasm]
   Genes: H312_01222-t26_1-p1
   MetaNetX MNXR103221

7. Phosphatidylserine transport via ABC system (n-C18:1, periplasm)
   ATP [cytosol] + H2O [cytosol] + Phosphatidylserine (dioctadec-11-enoyl, n-C18:1) [cytosol] => ADP [cytosol] + H+ [cytosol] + Phosphate [cytosol] + Phosphatidylserine (dioctadec-11-enoyl, n-C18:1) [periplasm]
   Genes: H312_01222-t26_1-p1
   MetaNetX MNXR103224

Subsystem: Transport, Inner Membrane